One subsystem of MIT1002-GEM (C-CoMP-STC/GEM-mit1002), a genome-scale metabolic model of an organism or community that the file does not name: 11 reactions and 11 genes.
The model file names no subsystems; reactions are grouped by the subsystem or pathway that their identifiers have in BiGG, VMH, KEGG or MetaCyc, so a group may be only a fragment of its pathway.

1. L-Tyrosine:2-oxoglutarate aminotransferase, EC 2.6.1.9, 2.6.1.5, 2.6.1.57, 2.6.1.1
   2-Oxoglutarate + L-Tyrosine <-> L-Glutamate + p-hydroxyphenylpyruvate  (cytosol)
   Genes: (tyrB and malY) or hisC

2. 4-Hydroxyphenylpyruvate:oxygen oxidoreductase (hydroxylating,decarboxylating), EC 1.13.11.27
   O2 + p-hydroxyphenylpyruvate -> CO2 + Homogentisate  (cytosol)
   Genes: hppD

3. chorismate pyruvate-lyase (4-hydroxybenzoate-forming), EC 4.1.3.40
   Chorismate -> Pyruvate + 4-Hydroxybenzoate  (cytosol)
   Genes: G_WP_049587578.1

4. solanesyl-diphosphate:4-hydroxybenzoate nonaprenyltransferase, EC 2.5.1.39
   4-Hydroxybenzoate + Solanesyl diphosphate -> PPi + H+ + Nonaprenyl-4-hydroxybenzoate  (cytosol)
   Genes: G_WP_014975277.1

5. all-trans-octaprenyl-diphosphate:4-hydroxybenzoate 3-octaprenyltransferase, EC 2.5.1.39, 2.5.1.-
   4-Hydroxybenzoate + Farnesylfarnesylgeraniol -> PPi + H+ + 3-Octaprenyl-4-hydroxybenzoate  (cytosol)
   Genes: G_WP_014975277.1

6. 3-octaprenyl-4-hydroxybenzoate carboxy-lyase, EC 4.1.1.-
   H+ + 3-Octaprenyl-4-hydroxybenzoate -> CO2 + 2-Octaprenylphenol  (cytosol)
   Genes: ubiD or ubiD

7. rxn03394, EC 1.14.13.-
   NADPH + O2 + H+ + 2-Octaprenylphenol -> H2O + NADP + 2-Octaprenyl-6-hydroxyphenol  (cytosol)
   Genes: G_WP_049586106.1

8. S-adenosyl-L-methionine:3-(all-trans-octaprenyl)benzene-1,2-diol 2-O-methyltransferase, EC 2.1.1.222
   S-Adenosyl-L-methionine + 2-Octaprenyl-6-hydroxyphenol <-> S-Adenosyl-homocysteine + H+ + 2-Octaprenyl-6-methoxyphenol  (cytosol)
   Genes: (ubiG and ubiG) or (ubiG and ubiG)

9. 3-demethylubiquinone-9 3-o-methyltransferase, EC 2.1.1.64
   S-Adenosyl-L-methionine + 2-Octaprenyl-3-methyl-5-hydroxy-6-methoxy-1,4-benzoquinone <-> S-Adenosyl-homocysteine + H+ + Ubiquinone-8  (cytosol)
   Genes: ubiG and ubiG

10. 2-octaprenyl-6-methoxy-benzoquinol methylase, EC 2.1.1.201
   S-Adenosyl-L-methionine + 2-Octaprenyl-6-methoxy-1,4-benzoquinone -> S-Adenosyl-homocysteine + H+ + 2-Octaprenyl-3-methyl-6-methoxy-1,4-benzoquinone  (cytosol)
   Genes: ubiE

11. 2-Octaprenyl-3-methyl-6-methoxy-1,4-benzoquinone ,NADPH2:oxygen oxidoreductase, EC 1.14.13.-
   NADPH + O2 + H+ + 2-Octaprenyl-3-methyl-6-methoxy-1,4-benzoquinone -> H2O + NADP + 2-Octaprenyl-3-methyl-5-hydroxy-6-methoxy-1,4-benzoquinone  (cytosol)
   Genes: ubiF or ubiF

Genes: ubiG, G_WP_014975277.1, tyrB, malY, hisC, G_WP_049587578.1, ubiF, hppD, ubiD, G_WP_049586106.1, ubiE

Subsystem: Ubiquinone and other terpenoid-quinone biosynthesis